One subsystem of SRR9220387.asm1 (Gibbons-Lab/2021_microbiome_course_data), a genome-scale metabolic model of an organism or community that the file does not name: 5 reactions and 5 genes.
The model file names no subsystems; reactions are grouped by the subsystem or pathway that their identifiers have in BiGG, VMH, KEGG or MetaCyc, so a group may be only a fragment of its pathway.

1. 3  nucleotidase  guanosine 3  phosphate, EC 3.1.3.6
   Guanosine 3 phosphate + H2O ⇌ Guanosine + Phosphate  (cytosol)
   Genes: k141_2_171

2. Deoxycytidine kinase, EC 2.7.1.145, 2.7.1.213, 2.7.1.74
   ATP + Deoxycytidine → ADP + DCMP + H+  (cytosol)
   Genes: k141_147_8

3. Phosphoribosylformylglycinamidine synthase, EC 6.3.5.3
   ATP + N2-Formyl-N1-(5-phospho-D-ribosyl)glycinamide + L-Glutamine + H2O → ADP + 2-(Formamido)-N1-(5-phospho-D-ribosyl)acetamidine + L-Glutamate + 2 H+ + Phosphate  (cytosol)
   Genes: k141_146_16

4. Phosphoribosylaminoimidazole synthetase, EC 6.3.3.1
   ATP + 2-(Formamido)-N1-(5-phospho-D-ribosyl)acetamidine → ADP + 5-amino-1-(5-phospho-D-ribosyl)imidazole + H+ + Phosphate  (cytosol)
   Genes: k141_89_218

5. Uricase, EC 1.7.3.3
   2 H2O + O2 + Urate → Allantoin + CO2 + Hydrogen peroxide  (cytosol)
   Genes: k141_36_62

Subsystem: Nucleotides and nucleic acids